Arginine and proline metabolism in an organism or community that the file does not name
Subsystem of M_xanthus_V4_efflux_P_Yeast (BondonMickael/M_xanthus-E_coli-Predation), a genome-scale metabolic model of an organism or community that the file does not name. It holds 28 reactions and 66 genes.
The model file names no subsystems; reactions are grouped by the subsystem or pathway that their identifiers have in BiGG, VMH, KEGG or MetaCyc, so a group may be only a fragment of its pathway.

1. trans-4-Hydroxy-L-proline 2-epimerase (rxn02360_c), EC 5.1.1.8
   trans-4-Hydroxy-L-proline ⇌ cis-4-Hydroxy-D-proline  (cytosol)
   Genes: MXAN_6199
   Rhea 21153, 21155; KEGG R03296; MetaNetX MNXR108081

2. cis-4-Hydroxy-D-proline:oxygen oxidoreductase (deaminating) (rxn02946_c), EC 1.4.3.3
   cis-4-Hydroxy-D-proline + O2 → 1-Pyrroline-4-hydroxy-2-carboxylate + H2O2 + H+  (cytosol)
   Genes: MXAN_6200
   KEGG R04221; MetaNetX MNXR108742

3. 1-Pyrroline-4-hydroxy-2-carboxylate aminohydrolase (decyclizing) (rxn01635_c), EC 3.5.4.22
   1-Pyrroline-4-hydroxy-2-carboxylate + H2O + H+ ⇌ 2,5-Dioxopentanoate + NH3  (cytosol)
   Genes: MXAN_6203
   Rhea 10561, 10563; KEGG R02280; MetaNetX MNXR107426

4. N2-Acetyl-L-ornithine:2-oxoglutarate aminotransferase (rxn01637_c), EC 2.6.1.11
   N-Acetylornithine + 2-Oxoglutarate ⇌ 2-Acetamido-5-oxopentanoate + L-Glutamate  (cytosol)
   Genes: MXAN_3014
   Rhea 18052; KEGG R02283; MetaNetX MNXR95388

5. N-acetyl-L-glutamate-5-semialdehyde:NADP+ 5-oxidoreductase (phosphrylating) [c] (rxn02465_c), EC 1.2.1.38
   2-Acetamido-5-oxopentanoate + NADP + Phosphate ⇌ n-acetylglutamyl-phosphate + H+ + NADPH  (cytosol)
   Genes: MXAN_5110
   Rhea 21591; KEGG R03443; MetaNetX MNXR95530

6. ATP:N-acetyl-L-glutamate 5-phosphotransferase (rxn01917_c), EC 2.7.2.8
   N-Acetyl-L-glutamate + ATP ⇌ n-acetylglutamyl-phosphate + ADP  (cytosol)
   Genes: MXAN_5105 or MXAN_5105
   Rhea 14632; KEGG R02649; MetaNetX MNXR95256

7. ATP:L-glutamate 5-phosphotransferase (rxn00179_c), EC 2.7.2.11
   ATP + L-Glutamate → ADP + L-Glutamyl 5-phosphate  (cytosol)
   Genes: MXAN_1357
   Rhea 14878, 14880; KEGG R00239; MetaNetX MNXR100277

8. [L-glutamate-5-semialdehyde:NADP+ 5-oxidoreductase (phosphorylating)] (rxn02373_c), EC 1.2.1.41
   L-Glutamyl 5-phosphate + H+ + NADPH ⇌ L-Glutamate5-semialdehyde + NADP + Phosphate  (cytosol)
   Genes: xx

9. L-Ornithine:2-oxo-acid aminotransferase (rxn00467_c), EC 2.6.1.13
   2-Oxoglutarate + Ornithine ⇌ L-Glutamate5-semialdehyde + L-Glutamate  (cytosol)
   Genes: MXAN_7377
   Rhea 25163; KEGG R00667; MetaNetX MNXR102220

10. L-Glutamate 5-semialdehyde:NAD+ oxidoreductase (rxn00183_c), EC 1.5.1.12, 1.2.1.88
   L-Glutamate5-semialdehyde + H2O + NAD → L-Glutamate + 2 H+ + NADH  (cytosol)
   Genes: MXAN_5891 or MXAN_5891
   Rhea 30236, 30238; KEGG R00245; MetaNetX MNXR103352

11. Acetyl-CoA:L-glutamate N-acetyltransferase (rxn00192_c), EC 2.3.1.1
   Acetyl-CoA + L-Glutamate → N-Acetyl-L-glutamate + CoA + H+  (cytosol)
   Genes: MXAN_3222 and MXAN_4010 and MXAN_4576 and MXAN_5465 and MXAN_1686 and MXAN_1062 and MXAN_5851 and MXAN_1633 and MXAN_2367 and MXAN_6984 and MXAN_3661 and MXAN_3054 and MXAN_4161 and MXAN_6704 and MXAN_6182 and MXAN_2615 and MXAN_3980 and MXAN_1523 and MXAN_2839 and MXAN_5385 and MXAN_0262 and MXAN_5917 and MXAN_4594 and MXAN_1390 and MXAN_1237 and MXAN_1079 and MXAN_4566 and MXAN_6424 and MXAN_0517 and MXAN_4417 and MXAN_5306 and MXAN_3439 and MXAN_0112 and MXAN_0328 and MXAN_1748 and MXAN_2329
   Rhea 24295; KEGG R00259; MetaNetX MNXR95259

12. L-glutamate 5-semialdehyde dehydratase (spontaneous) (rxn02374_c)
   L-Glutamate5-semialdehyde → 1-Pyrroline-5-carboxylate + H2O + H+  (cytosol)
   Rhea 28237; KEGG R03314; MetaNetX MNXR99897, MNXR139188

13. Proline dehydrogenase (rxn09188_c), EC 1.5.99.8
   FAD + L-Proline ⇌ 1-Pyrroline-5-carboxylate + FADH2  (cytosol)
   Genes: MXAN_7405
   KEGG R10507; MetaNetX MNXR139796, MNXR103187

14. 4-Guanidinobutanamide amidohydrolase (rxn02275_c), EC 3.5.1.4
   4-Guanidinobutanamide + H2O → 4-Guanidinobutanoate + NH3  (cytosol)
   Genes: MXAN_2064
   Rhea 34378, 34376; KEGG R03180; MetaNetX MNXR95812

15. carbamoyl-phosphate:N2-acetyl-L-ornithine carbamoyltransferase (rxn05012_c), EC 2.1.3.9
   N-Acetylornithine + Carbamoylphosphate → N-Acetyl-L-citrulline + H+ + Phosphate  (cytosol)
   Genes: MXAN_5104
   Rhea 18612; KEGG R07245; MetaNetX MNXR110930

16. N-acetyl-L-citrulline amidohydrolase (rxn15972_c), EC 3.5.1.16
   N-Acetyl-L-citrulline + H2O ⇌ Acetate + Citrulline  (cytosol)
   Genes: (MXAN_0255 and MXAN_1012) or MXAN_5106
   KEGG R09107; MetaNetX MNXR112547

17. N2-Acetyl-L-ornithine amidohydrolase (rxn00469_c), EC 3.5.1.16, 3.5.1.14
   N-Acetylornithine + H2O ⇌ Acetate + Ornithine  (cytosol)
   Genes: (MXAN_0255 and MXAN_1012) or MXAN_5106
   Rhea 15944; KEGG R00669; MetaNetX MNXR95377

18. L-ornithine ammonia-lyase (cyclizing; L-proline-forming) [c] (rxn00471_c), EC 4.3.1.12
   Ornithine → NH3 + L-Proline  (cytosol)
   Genes: MXAN_7463 and MXAN_7058
   Rhea 24369, 24371; KEGG R00671; MetaNetX MNXR102218

19. Carbamoyl-phosphate:L-ornithine carbamoyltransferase (rxn01019_c), EC 2.1.3.3
   Carbamoylphosphate + Ornithine → Citrulline + H+ + Phosphate  (cytosol)
   Genes: MXAN_5104
   Rhea 19516; KEGG R01398; MetaNetX MNXR141874, MNXR102137

20. L-ornithine carboxy-lyase (putrescine-forming) (rxn00470_c), EC 4.1.1.17
   H+ + Ornithine → CO2 + Putrescine  (cytosol)
   Rhea 22967, 22965; KEGG R00670; MetaNetX MNXR102209

21. L-Arginine amidinohydrolase (rxn00394_c), EC 3.5.3.1
   Ornithine + Urea ⇌ L-Arginine + H2O  (cytosol)
   Genes: xx

22. L-Arginine iminohydrolase (rxn00395_c), EC 3.5.3.6
   L-Arginine + H2O → Citrulline + NH3  (cytosol)
   Genes: MXAN_4401
   Rhea 19600; KEGG R00552; MetaNetX MNXR95941, MNXR141840

23. L-arginine carboxy-lyase (agmatine-forming) [c] (rxn00405_c), EC 4.1.1.19
   L-Arginine + H+ → Agmatine + CO2  (cytosol)
   Genes: MXAN_2742 or MXAN_2742
   Rhea 17644; KEGG R00566; MetaNetX MNXR95940

24. Agmatine amidinohydrolase (rxn00858_c), EC 3.5.3.11
   Agmatine + H2O → Putrescine + Urea  (cytosol)
   Genes: MXAN_4431
   Rhea 13932; KEGG R01157; MetaNetX MNXR95554

25. succinyl-CoA:L-arginine N2-succinyltransferase (rxn00601_c), EC 2.3.1.109
   L-Arginine + Succinyl-CoA → CoA + H+ + N2-Succinyl-L-arginine  (cytosol)
   Genes: MXAN_6454
   Rhea 15188; KEGG R00832; MetaNetX MNXR96115

26. N2-succinyl-L-arginine iminohydrolase (decarboxylating) (rxn02927_c), EC 3.5.3.23, 2.6.1.69
   2 H2O + 2 H+ + N2-Succinyl-L-arginine → CO2 + 2 NH3 + N2-Succinyl-L-ornithine  (cytosol)
   Genes: MXAN_1056
   Rhea 19536, 19534; KEGG R04189; MetaNetX MNXR104239

27. 4-Aminobutyraldehyde:NAD+ oxidoreductase (rxn01459_c), EC 1.2.1.3
   4-Aminobutanal + H2O + NADP ⇌ GABA + 2 H+ + NADPH  (cytosol)
   Genes: MXAN_0625 and MXAN_6986 and MXAN_2841 and MXAN_7391 and MXAN_5040 and MXAN_0626 and MXAN_2844
   Rhea 30806; KEGG R01986; MetaNetX MNXR94991

28. 4-aminobutanal:NAD+ 1-oxidoreductase (rxn01851_c), EC 1.2.1.19, 1.2.1.-, 1.2.1.3
   4-Aminobutanal + H2O + NAD ⇌ GABA + 2 H+ + NADH  (cytosol)
   Genes: MXAN_0625 and MXAN_6986 and MXAN_2841 and MXAN_7391 and MXAN_5040 and MXAN_0626 and MXAN_2844
   Rhea 19108, 19106; KEGG R02549; MetaNetX MNXR95191